One subsystem of EL (cumbof/muODE), a genome-scale metabolic model of an organism or community that the file does not name: 12 reactions and 4 genes.

- H2O + NAD + alpha-Tolualdehyde <=> H+ + NADH + PACT in the cytosol. Phenylacetaldehyde:NAD+ oxidoreductase (EC 1.2.1.39), encoded by CP001726_1_1834. KEGG R02536; MetaNetX MNXR95743.
- 2-Oxoglutarate + L-Aspartate <=> Oxaloacetate + L-Glutamate in the cytosol. L-Aspartate:2-oxoglutarate aminotransferase (EC 2.6.1.1, 2.6.1.57, 2.6.1.27), encoded by CP001726_1_190 or CP001726_1_2134 or CP001726_1_382. KEGG R00355; MetaNetX MNXR96079.
- 2-Oxoglutarate + L-Tryptophan <=> L-Glutamate + Indolepyruvate in the cytosol. L-Tryptophan:2-oxoglutarate aminotransferase (EC 2.6.1.1, 2.6.1.57, 2.6.1.27), encoded by CP001726_1_190 or CP001726_1_2134 or CP001726_1_382. KEGG R00684; MetaNetX MNXR104947.
- 2-Oxoglutarate + L-Phenylalanine <=> L-Glutamate + Phenylpyruvate in the cytosol. L-Phenylalanine:2-oxoglutarate aminotransferase (EC 2.6.1.1, 2.6.1.57, 2.6.1.27), encoded by CP001726_1_190 or CP001726_1_2134 or CP001726_1_382. MetaNetX MNXR102631.
- 2-Oxoglutarate + L-Tyrosine <=> L-Glutamate + p-hydroxyphenylpyruvate in the cytosol. L-Tyrosine:2-oxoglutarate aminotransferase (EC 2.6.1.1, 2.6.1.57, 2.6.1.27), encoded by CP001726_1_190 or CP001726_1_2134 or CP001726_1_382. KEGG R00734; MetaNetX MNXR105000.
- 2-Oxoglutarate + L-Cysteine <=> L-Glutamate + Mercaptopyruvate in the cytosol. L-Cysteine:2-oxoglutarate aminotransferase (EC 2.6.1.1, 2.6.1.57, 2.6.1.27), encoded by CP001726_1_190 or CP001726_1_2134 or CP001726_1_382. KEGG R00895, R00896; MetaNetX MNXR96990.
- 2-Oxoglutarate + L-Cysteate <=> L-Glutamate + 3-Sulfopyruvate in the cytosol. L-Cysteate:2-oxoglutarate aminotransferase (EC 2.6.1.1, 2.6.1.57, 2.6.1.27), encoded by CP001726_1_190 or CP001726_1_2134 or CP001726_1_382. KEGG R02433; MetaNetX MNXR95161.
- 2-Oxoglutarate + 3-Sulfinoalanine <=> L-Glutamate + 3-Sulfinopyruvate in the cytosol. 3-Sulfino-L-alanine:2-oxoglutarate aminotransferase (EC 2.6.1.1, 2.6.1.57, 2.6.1.27), encoded by CP001726_1_190 or CP001726_1_2134 or CP001726_1_382. KEGG R02619; MetaNetX MNXR107620.
- 2-Oxoglutarate + 5-Hydroxy-L-tryptophan <=> L-Glutamate + 5-Hydroxyindolepyruvate in the cytosol. 5-Hydroxy-L-tryptophan:2-oxoglutarate aminotransferase (EC 2.6.1.1, 2.6.1.57, 2.6.1.27), encoded by CP001726_1_190 or CP001726_1_2134 or CP001726_1_382. MetaNetX MNXR107675.
- L-Glutamate + 4-methylthio 2-oxobutyrate <=> L-Methionine + 2-Oxoglutarate in the cytosol. 2-keto-4-methylthiobutyrate transamination (EC 2.6.1.1, 2.6.1.57, 2.6.1.27), encoded by CP001726_1_190 or CP001726_1_2134 or CP001726_1_382. KEGG R07396; MetaNetX MNXR95923.
- 2-Oxoglutarate + (2S,4R)-2-amino-4-hydroxypentanedioate <=> L-Glutamate + (2R)-2-hydroxy-4-oxopentanedioate in the cytosol. L-erythro-4-Hydroxyglutamate:2-oxoglutarate aminotransferase (EC 2.6.1.1, 2.6.1.57, 2.6.1.27), encoded by CP001726_1_190 or CP001726_1_2134 or CP001726_1_382.
- Oxaloacetate + Pretyrosine <=> L-Aspartate + Prephenate in the cytosol. L-arogenate:2-oxoglutarate aminotransferase (EC 2.6.1.1, 2.6.1.57, 2.6.1.27), encoded by CP001726_1_190 or CP001726_1_2134 or CP001726_1_382. KEGG R01731; MetaNetX MNXR107146.

Genes: CP001726_1_190, CP001726_1_2134, CP001726_1_382, CP001726_1_1834

Subsystem: L-phenylalanine degradation II (anaerobic)